One subsystem of AGORA2 Lactobacillus acidipiscis KCTC 13900, a genome-scale metabolic model of Lactobacillus acidipiscis KCTC 13900, version 2.01: 141 reactions and 100 genes.
Reactions are grouped by the subsystem they have in other AGORA2 strains.

1. 1,2 diacylglycerol transport (extracellular to cytoplasm, n-C18:0)
   1,2-Diacyl-sn-glycerol (dioctadecanoyl, n-C18:0) [extracellular] -> 1,2-Diacyl-sn-glycerol (dioctadecanoyl, n-C18:0) [cytoplasm]

2. meso-2,6-Diaminoheptanedioate transport via proton symport, reversible
   meso-2,6-Diaminoheptanedioate [extracellular] + H+ [extracellular] <-> meso-2,6-Diaminoheptanedioate [cytoplasm] + H+ [cytoplasm]

3. 4-Hydroxybenzoate transport via proton symport
   4-hydroxybenzoate [extracellular] + H+ [extracellular] <-> 4-hydroxybenzoate [cytoplasm] + H+ [cytoplasm]

4. 5-Fluorouracil transport via Faciliated Diffusion
   5-Fluorouracil [extracellular] <-> 5-Fluorouracil [cytoplasm]

5. Acetaldehyde Reversible Transport
   Acetaldehyde [extracellular] <-> Acetaldehyde [cytoplasm]

6. N-Acetyl-D-glucosamine transport via PEP:Pyr PTS, EC 2.7.1.69
   N-acetyl-D-glucosamine [extracellular] + Phosphoenolpyruvate [cytoplasm] -> N-acetyl-D-glucosamine 6-phosphate(2-) [cytoplasm] + Pyruvate [cytoplasm]
   Genes: unknown genes and GSS_RS05635

7. acetate transporter
   Acetate [extracellular] <-> Acetate [cytoplasm]

8. 2-oxoglutarate reversible transport via symport
   2-Oxoglutarate [extracellular] + H+ [extracellular] <-> 2-Oxoglutarate [cytoplasm] + H+ [cytoplasm]
   Genes: GSS_RS02845

9. L-alanyl-L-aspartate transport via ABC system
   L-alanyl-L-aspartate [extracellular] + ATP [cytoplasm] + H2O [cytoplasm] -> ADP [cytoplasm] + L-alanyl-L-aspartate [cytoplasm] + H+ [cytoplasm] + phosphate [cytoplasm]
   Genes: GSS_RS08295 or GSS_RS08280 or GSS_RS08955 or GSS_RS09305 or GSS_RS02510 or GSS_RS01710 or GSS_RS08270

10. L-alanyl-L-glutamine transport via ABC system
   L-alanyl-L-glutamine [extracellular] + ATP [cytoplasm] + H2O [cytoplasm] -> ADP [cytoplasm] + L-alanyl-L-glutamine [cytoplasm] + H+ [cytoplasm] + phosphate [cytoplasm]
   Genes: GSS_RS08295 or GSS_RS08280 or GSS_RS09305 or GSS_RS08955 or GSS_RS08270 or GSS_RS01710 or GSS_RS02510

11. L-alanyl-L-glutamate transport via ABC system
   L-alanyl-L-glutamate [extracellular] + ATP [cytoplasm] + H2O [cytoplasm] -> ADP [cytoplasm] + L-alanyl-L-glutamate [cytoplasm] + H+ [cytoplasm] + phosphate [cytoplasm]
   Genes: GSS_RS08295 or GSS_RS08280 or GSS_RS08955 or GSS_RS09305 or GSS_RS02510 or GSS_RS01710 or GSS_RS08270

12. L-alanylglycine transport via ABC system
   L-alanylglycine [extracellular] + ATP [cytoplasm] + H2O [cytoplasm] -> ADP [cytoplasm] + L-alanylglycine [cytoplasm] + H+ [cytoplasm] + phosphate [cytoplasm]
   Genes: GSS_RS08295 or GSS_RS08280 or GSS_RS09305 or GSS_RS08955 or GSS_RS01710 or GSS_RS02510 or GSS_RS08270

13. L-alanyl-L-histidine transport via ABC system
   L-alanyl-L-histidine [extracellular] + ATP [cytoplasm] + H2O [cytoplasm] -> ADP [cytoplasm] + L-alanyl-L-histidine [cytoplasm] + H+ [cytoplasm] + phosphate [cytoplasm]
   Genes: GSS_RS08295 or GSS_RS08280 or GSS_RS09305 or GSS_RS08955 or GSS_RS01710 or GSS_RS02510 or GSS_RS08270

14. L-alanyl-L-leucine transport via ABC system
   L-alanyl-L-leucine [extracellular] + ATP [cytoplasm] + H2O [cytoplasm] -> ADP [cytoplasm] + L-alanyl-L-leucine [cytoplasm] + H+ [cytoplasm] + phosphate [cytoplasm]
   Genes: GSS_RS08295 or GSS_RS08280 or GSS_RS09305 or GSS_RS08955 or GSS_RS02510 or GSS_RS01710 or GSS_RS08270

15. L-alanyl-L-threonine transport via ABC system
   L-alanyl-L-threonine [extracellular] + ATP [cytoplasm] + H2O [cytoplasm] -> ADP [cytoplasm] + L-alanyl-L-threonine [cytoplasm] + H+ [cytoplasm] + phosphate [cytoplasm]
   Genes: GSS_RS08295 or GSS_RS08280 or GSS_RS09305 or GSS_RS08955 or GSS_RS08270 or GSS_RS02510 or GSS_RS01710

16. Allatoin transport in via proton symport
   Allantoin [extracellular] + H+ [extracellular] <-> Allantoin [cytoplasm] + H+ [cytoplasm]
   Genes: GSS_RS05350

17. arbutin transport via PEP:Pyr PTS
   Arbutin [extracellular] + Phosphoenolpyruvate [cytoplasm] -> Arbutin 6-phosphate [cytoplasm] + Pyruvate [cytoplasm]
   Genes: (GSS_RS11025 or GSS_RS14175) and (GSS_RS11025 or GSS_RS14175) and (GSS_RS14175 or GSS_RS11025) and GSS_RS05635 and unknown gene

18. L-arabinose transport via ABC system, EC 3.6.3.17
   L-arabinose [extracellular] + ATP [cytoplasm] + H2O [cytoplasm] -> ADP [cytoplasm] + L-arabinose [cytoplasm] + H+ [cytoplasm] + phosphate [cytoplasm]
   Genes: (GSS_RS08145 and unknown genes or GSS_RS09150

19. L-arabinose transport via proton symport
   L-arabinose [extracellular] + H+ [extracellular] <-> L-arabinose [cytoplasm] + H+ [cytoplasm]
   Genes: GSS_RS03145

20. L arginine transport in via proton symport
   L-arginine [extracellular] + H+ [extracellular] -> L-arginine [cytoplasm] + H+ [cytoplasm]

21. Y+Lat2 Utilized Transport
   L-arginine [extracellular] + Ornithine [cytoplasm] <-> L-arginine [cytoplasm] + Ornithine [extracellular]
   Genes: GSS_RS06370 or GSS_RS06400 or GSS_RS10800

22. arsenobetaine transport in via ABC system
   Arsenobetaine [extracellular] + ATP [cytoplasm] + H2O [cytoplasm] -> ADP [cytoplasm] + Arsenobetaine [cytoplasm] + H+ [cytoplasm] + phosphate [cytoplasm]
   Genes: unknown gene and (GSS_RS14160 or GSS_RS11315 or GSS_RS14165) and (GSS_RS14160 or GSS_RS13385 or GSS_RS14220)

23. L-aspartate reversible transport via proton symport
   L-aspartate [extracellular] + H+ [extracellular] <-> L-aspartate [cytoplasm] + H+ [cytoplasm]

24. Biotin transport via ABC system
   ATP [cytoplasm] + Biotin [extracellular] + H2O [cytoplasm] -> ADP [cytoplasm] + Biotin [cytoplasm] + H+ [cytoplasm] + phosphate [cytoplasm]
   Genes: GSS_RS03330

25. Calcium transport via proton antiport, irreversible
   calcium(2+) [extracellular] + H+ [cytoplasm] -> calcium(2+) [cytoplasm] + H+ [extracellular]

26. cadmium transport out via ABC system, EC 3.6.3.3, 3.6.3.46
   ATP [cytoplasm] + Cadmium [cytoplasm] + H2O [cytoplasm] -> ADP [cytoplasm] + Cadmium [extracellular] + H+ [cytoplasm] + phosphate [cytoplasm]
   Genes: GSS_RS07100 or GSS_RS08925 or GSS_RS09250

27. cadmium transport out via antiport, reversible
   Cadmium [cytoplasm] + H+ [extracellular] + potassium [extracellular] <-> Cadmium [extracellular] + H+ [cytoplasm] + potassium [cytoplasm]
   Genes: GSS_RS09185

28. potassium transport via uniport reversible (facilitated diffusion)
   potassium [extracellular] <-> potassium [cytoplasm]

29. potassium proton antiporter irreversible
   H+ [extracellular] + potassium [cytoplasm] -> H+ [cytoplasm] + potassium [extracellular]
   Genes: GSS_RS01545 or GSS_RS01550

30. Zinc transport out via antiport
   H+ [extracellular] + potassium [extracellular] + Zinc [cytoplasm] <-> H+ [cytoplasm] + potassium [cytoplasm] + Zinc [extracellular]
   Genes: GSS_RS09185

31. zinc transport via ABC system, EC 3.6.3.5
   ATP [cytoplasm] + H2O [cytoplasm] + Zinc [extracellular] -> ADP [cytoplasm] + H+ [cytoplasm] + phosphate [cytoplasm] + Zinc [cytoplasm]
   Genes: GSS_RS05705 and GSS_RS02585 and GSS_RS05700

32. cellobiose transport via PEPPyr PTS
   cellobiose [extracellular] + Phosphoenolpyruvate [cytoplasm] -> 6-Phospho-beta-D-glucosyl-(1,4)-D-glucose [cytoplasm] + Pyruvate [cytoplasm]
   Genes: (GSS_RS03735 and (GSS_RS02380 or GSS_RS10235 or GSS_RS13980 or GSS_RS08900)) or GSS_RS03730

33. L-cysteinylglycine transport via ABC system
   ATP [cytoplasm] + L-cysteinylglycine [extracellular] + H2O [cytoplasm] -> ADP [cytoplasm] + L-cysteinylglycine [cytoplasm] + H+ [cytoplasm] + phosphate [cytoplasm]
   Genes: GSS_RS08295 or GSS_RS08280 or GSS_RS08955 or GSS_RS09305 or GSS_RS08270 or GSS_RS01710 or GSS_RS02510

34. choline transport via ABC system
   ATP [cytoplasm] + Choline [extracellular] + H2O [cytoplasm] -> ADP [cytoplasm] + Choline [cytoplasm] + H+ [cytoplasm] + phosphate [cytoplasm]
   Genes: GSS_RS10015 and GSS_RS10005 and GSS_RS10020 and GSS_RS10010

35. Choline ABC transport
   ATP [cytoplasm] + Choline sulfate [extracellular] + H2O [cytoplasm] -> ADP [cytoplasm] + Choline sulfate [cytoplasm] + H+ [cytoplasm] + phosphate [cytoplasm]
   Genes: GSS_RS10015 and GSS_RS10005 and GSS_RS10020 and GSS_RS10010

36. CO2 Transporter via Diffusion
   CO2 [extracellular] <-> CO2 [cytoplasm]

37. cobalt transport in/out via permease (no H+)
   Co2+ [cytoplasm] <-> Co2+ [extracellular]
   Genes: GSS_RS02040 or GSS_RS14020

38. L-carnitine transport via ABC system
   ATP [cytoplasm] + L-Carnitine [extracellular] + H2O [cytoplasm] -> ADP [cytoplasm] + L-Carnitine [cytoplasm] + H+ [cytoplasm] + phosphate [cytoplasm]
   Genes: GSS_RS10005 and GSS_RS10015 and GSS_RS10010 and GSS_RS10020

39. cytosine transport in via proton symport
   cytosine [extracellular] + H+ [extracellular] -> cytosine [cytoplasm] + H+ [cytoplasm]
   Genes: GSS_RS05350

40. Crotono-betaine ABC transport
   ATP [cytoplasm] + crotonobetaine [extracellular] + H2O [cytoplasm] -> ADP [cytoplasm] + crotonobetaine [cytoplasm] + H+ [cytoplasm] + phosphate [cytoplasm]
   Genes: (GSS_RS14160 or GSS_RS11315 or GSS_RS14165) and unknown gene and (GSS_RS13385 or GSS_RS14220 or GSS_RS14160)

41. diacetyl transport out via proton antiport
   Diacetyl [cytoplasm] + H+ [extracellular] -> Diacetyl [extracellular] + H+ [cytoplasm]

42. D-Alanine Transport via Proton Symport
   D-alanine [extracellular] + H+ [extracellular] <-> D-alanine [cytoplasm] + H+ [cytoplasm]
   Genes: GSS_RS03370 or (GSS_RS03370 and unknown gene)

43. Dextrin uptake via ABC transporter
   ATP [cytoplasm] + Dextrin [extracellular] + H2O [cytoplasm] -> ADP [cytoplasm] + Dextrin [cytoplasm] + H+ [cytoplasm] + phosphate [cytoplasm]

44. Deoxyribose transport via ABC system
   ATP [cytoplasm] + 2-deoxy-D-ribose [extracellular] + H2O [cytoplasm] -> ADP [cytoplasm] + 2-deoxy-D-ribose [cytoplasm] + H+ [cytoplasm] + phosphate [cytoplasm]
   Genes: unknown genes and GSS_RS07050 and unknown gene

45. d_Serine transport via proton symport
   H+ [extracellular] + D-serine [extracellular] <-> H+ [cytoplasm] + D-serine [cytoplasm]
   Genes: GSS_RS03370

46. D-Lactate Transport via Proton Symport
   H+ [extracellular] + D-lactate [extracellular] <-> H+ [cytoplasm] + D-lactate [cytoplasm]

47. ethanol reversible transport via proton symport
   Ethanol [extracellular] + H+ [extracellular] <-> Ethanol [cytoplasm] + H+ [cytoplasm]

48. 5-fluorocytosine transport via Faciliated Diffusion
   5-Fluorocytosine [extracellular] <-> 5-Fluorocytosine [cytoplasm]

49. iron (II) transport via ABC system
   ATP [cytoplasm] + Fe2+ [extracellular] + H2O [cytoplasm] -> ADP [cytoplasm] + Fe2+ [cytoplasm] + H+ [cytoplasm] + phosphate [cytoplasm]

50. iron (III) transport via ABC system, EC 3.6.3.30
   ATP [cytoplasm] + Fe3+ [extracellular] + H2O [cytoplasm] -> ADP [cytoplasm] + Fe3+ [cytoplasm] + H+ [cytoplasm] + phosphate [cytoplasm]

51. Folate Transport via Proton Symport
   Folate [extracellular] + H+ [extracellular] <-> Folate [cytoplasm] + H+ [cytoplasm]

52. formate transport in via proton symport
   Formate [extracellular] + H+ [extracellular] <-> Formate [cytoplasm] + H+ [cytoplasm]
   Genes: GSS_RS08975

53. D-fructose transport via PEP:Pyr PTS
   D-Fructose [extracellular] + Phosphoenolpyruvate [cytoplasm] -> D-Fructose 1-phosphate [cytoplasm] + Pyruvate [cytoplasm]
   Genes: unknown gene and GSS_RS05635 and GSS_RS06550 and GSS_RS06550 and GSS_RS06550

54. Galactitol transport via PEP:Pyr PTS
   galactitol [extracellular] + Phosphoenolpyruvate [cytoplasm] -> Galactitol 1-phosphate [cytoplasm] + Pyruvate [cytoplasm]
   Genes: GSS_RS05635 and unknown gene and GSS_RS08775 and GSS_RS08770 and unknown gene

55. D-Galactose Transport via Proton Symport
   D-Galactose [extracellular] + 2 H+ [extracellular] <-> D-Galactose [cytoplasm] + 2 H+ [cytoplasm]
   Genes: GSS_RS03145

56. D-glucosamine transport via PEP:Pyr PTS
   D-Glucosamine [extracellular] + Phosphoenolpyruvate [cytoplasm] -> D-Glucosamine 6-phosphate [cytoplasm] + Pyruvate [cytoplasm]
   Genes: GSS_RS05635 and unknown gene

57. gbbtn[c] ABC transport
   ATP [cytoplasm] + gamma-butyrobetaine [extracellular] + H2O [cytoplasm] -> ADP [cytoplasm] + gamma-butyrobetaine [cytoplasm] + H+ [cytoplasm] + phosphate [cytoplasm]
   Genes: (GSS_RS14160 or GSS_RS13385 or GSS_RS14220) and (GSS_RS14165 or GSS_RS11315 or GSS_RS14160) and unknown gene

58. D-gluconate transport via proton symport, reversible
   D-gluconate [extracellular] + H+ [extracellular] <-> D-gluconate [cytoplasm] + H+ [cytoplasm]
   Genes: GSS_RS03595

59. D-glucose transport via ABC system, EC 3.6.3.17
   ATP [cytoplasm] + D-glucose [extracellular] + H2O [cytoplasm] -> ADP [cytoplasm] + D-glucose [cytoplasm] + H+ [cytoplasm] + phosphate [cytoplasm]
   Genes: (unknown gene and GSS_RS08145 and unknown gene) or GSS_RS09150

60. D-glucose transport via PEP:Pyr PTS
   D-glucose [extracellular] + Phosphoenolpyruvate [cytoplasm] -> D-Glucose 6-phosphate [cytoplasm] + Pyruvate [cytoplasm]
   Genes: unknown genes and GSS_RS05635 and unknown genes

61. L-glutamine transport via ABC system, EC 3.6.3.21
   ATP [cytoplasm] + L-glutamine [extracellular] + H2O [cytoplasm] -> ADP [cytoplasm] + L-glutamine [cytoplasm] + H+ [cytoplasm] + phosphate [cytoplasm]
   Genes: unknown gene and GSS_RS08245 and unknown gene

62. L-glutamate transport via ABC system, EC 3.6.3.21
   ATP [cytoplasm] + L-glutamate [extracellular] + H2O [cytoplasm] -> ADP [cytoplasm] + L-glutamate [cytoplasm] + H+ [cytoplasm] + phosphate [cytoplasm]
   Genes: GSS_RS02290 or GSS_RS06310

63. L-glutamate transport via proton symport, reversible
   L-glutamate [extracellular] + H+ [extracellular] <-> L-glutamate [cytoplasm] + H+ [cytoplasm]
   Genes: GSS_RS03770

64. Glycyl-L-asparagine transport via ABC system
   ATP [cytoplasm] + Glycyl-L-asparagine [extracellular] + H2O [cytoplasm] -> ADP [cytoplasm] + Glycyl-L-asparagine [cytoplasm] + H+ [cytoplasm] + phosphate [cytoplasm]
   Genes: GSS_RS08295 or GSS_RS08280 or GSS_RS09305 or GSS_RS08955 or GSS_RS02510 or GSS_RS01710 or GSS_RS08270

65. Glycyl-L-aspartate transport via ABC system
   ATP [cytoplasm] + Glycyl-L-aspartate [extracellular] + H2O [cytoplasm] -> ADP [cytoplasm] + Glycyl-L-aspartate [cytoplasm] + H+ [cytoplasm] + phosphate [cytoplasm]
   Genes: GSS_RS08295 or GSS_RS08280 or GSS_RS08955 or GSS_RS09305 or GSS_RS02510 or GSS_RS01710 or GSS_RS08270

66. Glycine betaine transport via ABC system
   ATP [cytoplasm] + glycine betaine [extracellular] + H2O [cytoplasm] -> ADP [cytoplasm] + glycine betaine [cytoplasm] + H+ [cytoplasm] + phosphate [cytoplasm]
   Genes: (unknown gene and (GSS_RS11315 or GSS_RS14160 or GSS_RS14165) and (GSS_RS14160 or GSS_RS14220 or GSS_RS13385)) or GSS_RS02055 or GSS_RS03630

67. Gly-Cys ABC transporter
   ATP [cytoplasm] + Gly-Cys [extracellular] + H2O [cytoplasm] -> ADP [cytoplasm] + Gly-Cys [cytoplasm] + H+ [cytoplasm] + phosphate [cytoplasm]
   Genes: GSS_RS08295 or GSS_RS08280 or GSS_RS08955 or GSS_RS09305 or GSS_RS08270 or GSS_RS02510 or GSS_RS01710

68. Glycerol Transport via Channel
   Glycerol [cytoplasm] <-> Glycerol [extracellular]
   Genes: GSS_RS06250 or GSS_RS02390

69. Glycyl-L-glutamine transport via ABC system
   ATP [cytoplasm] + Glycyl-L-glutamine [extracellular] + H2O [cytoplasm] -> ADP [cytoplasm] + Glycyl-L-glutamine [cytoplasm] + H+ [cytoplasm] + phosphate [cytoplasm]
   Genes: GSS_RS08295 or GSS_RS08280 or GSS_RS08955 or GSS_RS09305 or GSS_RS02510 or GSS_RS01710 or GSS_RS08270

70. Glycyl-L-glutamate transport via ABC system
   ATP [cytoplasm] + Glycyl-L-glutamate [extracellular] + H2O [cytoplasm] -> ADP [cytoplasm] + Glycyl-L-glutamate [cytoplasm] + H+ [cytoplasm] + phosphate [cytoplasm]
   Genes: GSS_RS08295 or GSS_RS08280 or GSS_RS02510 or GSS_RS01710 or GSS_RS08270 or GSS_RS08955 or GSS_RS09305

71. Transport of Glycylleucine by the Apical Pept1 Amino Acid Transporters
   Glycylleucine [extracellular] + H+ [extracellular] -> Glycylleucine [cytoplasm] + H+ [cytoplasm]
   Genes: GSS_RS08295 or GSS_RS08280 or GSS_RS01710 or GSS_RS02510 or GSS_RS08270 or GSS_RS08955 or GSS_RS09305

72. Glycyl-L-methionine transport via ABC system
   ATP [cytoplasm] + Glycyl-L-methionine [extracellular] + H2O [cytoplasm] -> ADP [cytoplasm] + Glycyl-L-methionine [cytoplasm] + H+ [cytoplasm] + phosphate [cytoplasm]
   Genes: GSS_RS08295 or GSS_RS08280 or GSS_RS08270 or GSS_RS02510 or GSS_RS01710 or GSS_RS08955 or GSS_RS09305

73. Glycyl-L-phenylalanine transport via ABC system
   ATP [cytoplasm] + Glycylphenylalanine [extracellular] + H2O [cytoplasm] -> ADP [cytoplasm] + Glycylphenylalanine [cytoplasm] + H+ [cytoplasm] + phosphate [cytoplasm]
   Genes: GSS_RS08295 or GSS_RS08280 or GSS_RS08270 or GSS_RS02510 or GSS_RS01710 or GSS_RS08955 or GSS_RS09305

74. Glycyl-L-proline transport via ABC system
   ATP [cytoplasm] + Glycylproline [extracellular] + H2O [cytoplasm] -> ADP [cytoplasm] + Glycylproline [cytoplasm] + H+ [cytoplasm] + phosphate [cytoplasm]
   Genes: GSS_RS08295 or GSS_RS08280 or GSS_RS09305 or GSS_RS08955 or GSS_RS02510 or GSS_RS01710 or GSS_RS08270

75. Glycyl-L-tyrosine transport via ABC system
   ATP [cytoplasm] + Glycyl-L-tyrosine [extracellular] + H2O [cytoplasm] -> ADP [cytoplasm] + Glycyl-L-tyrosine [cytoplasm] + H+ [cytoplasm] + phosphate [cytoplasm]
   Genes: GSS_RS08295 or GSS_RS08280 or GSS_RS09305 or GSS_RS08955 or GSS_RS08270 or GSS_RS02510 or GSS_RS01710

76. Glycine Reversible Transport via Proton Symport
   Glycine [extracellular] + H+ [extracellular] <-> Glycine [cytoplasm] + H+ [cytoplasm]
   Genes: GSS_RS03370

77. H2O Transport via Diffusion
   H2O [extracellular] <-> H2O [cytoplasm]

78. Heme transport via ABC system, EC 3.6.3.41
   ATP [cytoplasm] + H2O [cytoplasm] + Protoheme [extracellular] -> ADP [cytoplasm] + H+ [cytoplasm] + Protoheme [cytoplasm] + phosphate [cytoplasm]

79. Mercury (Hg+2) ABC transporter
   ATP [cytoplasm] + H2O [cytoplasm] + Hg2+ [cytoplasm] -> ADP [cytoplasm] + H+ [cytoplasm] + Hg2+ [extracellular] + phosphate [cytoplasm]
   Genes: GSS_RS07100 or GSS_RS08925 or GSS_RS09250

80. L-histidine reversible transport via proton symport
   H+ [extracellular] + L-histidine [extracellular] <-> H+ [cytoplasm] + L-histidine [cytoplasm]

81. Hypoxanthine Transport
   Hypoxanthine [extracellular] <-> Hypoxanthine [cytoplasm]
   Genes: GSS_RS10860 or GSS_RS03780

82. L-isoleucine reversible transport via proton symport
   H+ [extracellular] + L-isoleucine [extracellular] <-> H+ [cytoplasm] + L-isoleucine [cytoplasm]

83. Lactose transport via PEP:Pyr PTS, EC 2.8.3.1
   Lactose [extracellular] + Phosphoenolpyruvate [cytoplasm] -> Lactose 6-phosphate [cytoplasm] + Pyruvate [cytoplasm]
   Genes: GSS_RS02895 or GSS_RS02910 or GSS_RS02895 or GSS_RS02910

84. L-leucine reversible transport via proton symport
   H+ [extracellular] + L-leucine [extracellular] <-> H+ [cytoplasm] + L-leucine [cytoplasm]

85. L-lysine reversible transport via proton symport
   H+ [extracellular] + L-lysine [extracellular] <-> H+ [cytoplasm] + L-lysine [cytoplasm]
   Genes: GSS_RS10060 or GSS_RS10675

86. L-Lactate Reversible Transport via Proton Symport
   H+ [extracellular] + L-lactate [extracellular] <-> H+ [cytoplasm] + L-lactate [cytoplasm]

87. na1[c]/malate symporter
   L-malate [extracellular] + Sodium [extracellular] <-> L-malate [cytoplasm] + Sodium [cytoplasm]
   Genes: GSS_RS02845

88. L-malate reversible transport via proton symport
   H+ [extracellular] + L-malate [extracellular] <-> H+ [cytoplasm] + L-malate [cytoplasm]
   Genes: GSS_RS02845

89. maltohexaose transport via ABC system
   ATP [cytoplasm] + H2O [cytoplasm] + Maltohexaose [extracellular] -> ADP [cytoplasm] + H+ [cytoplasm] + Maltohexaose [cytoplasm] + phosphate [cytoplasm]
   Genes: GSS_RS09135 or GSS_RS09140 or GSS_RS09130

90. Maltotriose transport via ABC system, EC 3.6.3
   ATP [cytoplasm] + H2O [cytoplasm] + maltotriose [extracellular] -> ADP [cytoplasm] + H+ [cytoplasm] + maltotriose [cytoplasm] + phosphate [cytoplasm]
   Genes: GSS_RS09135 and GSS_RS09140 and unknown gene and GSS_RS09130

91. maltose transport via ABC system, EC 3.6.3.19
   ATP [cytoplasm] + H2O [cytoplasm] + Maltose [extracellular] -> ADP [cytoplasm] + H+ [cytoplasm] + Maltose [cytoplasm] + phosphate [cytoplasm]
   Genes: (unknown gene and GSS_RS08145 and unknown gene) or GSS_RS09150 or (GSS_RS09135 and GSS_RS09140 and GSS_RS09130)

92. maltose transport via PEP:Pyr PTS
   Maltose [extracellular] + Phosphoenolpyruvate [cytoplasm] -> Maltose 6-phosphate [cytoplasm] + Pyruvate [cytoplasm]
   Genes: GSS_RS05635 and unknown genes

93. mannotriose transport via ABC transporter
   ATP [cytoplasm] + H2O [cytoplasm] + mannotriose (beta-1,4) [extracellular] -> ADP [cytoplasm] + H+ [cytoplasm] + mannotriose (beta-1,4) [cytoplasm] + phosphate [cytoplasm]

94. D-mannose transport via PEP:Pyr PTS
   D-Mannose [extracellular] + Phosphoenolpyruvate [cytoplasm] -> D-Mannose 6-phosphate [cytoplasm] + Pyruvate [cytoplasm]
   Genes: GSS_RS09345 or ((GSS_RS09340 or GSS_RS09015) and (GSS_RS09005 or GSS_RS09335 or GSS_RS09330) and GSS_RS05635 and unknown gene and (GSS_RS09010 or GSS_RS09330 or GSS_RS09335))

95. L-methionyl-L-alanine transport via ABC system
   ATP [cytoplasm] + H2O [cytoplasm] + L-methionyl-L-alanine [extracellular] -> ADP [cytoplasm] + H+ [cytoplasm] + L-methionyl-L-alanine [cytoplasm] + phosphate [cytoplasm]
   Genes: GSS_RS08295 or GSS_RS08280 or GSS_RS08955 or GSS_RS09305 or GSS_RS08270 or GSS_RS02510 or GSS_RS01710

96. D-methionine transport via ABC system
   ATP [cytoplasm] + H2O [cytoplasm] + D-Methionine [extracellular] -> ADP [cytoplasm] + H+ [cytoplasm] + D-Methionine [cytoplasm] + phosphate [cytoplasm]
   Genes: (GSS_RS05915 or GSS_RS08195) and unknown gene and GSS_RS08200

97. L-methionine S-oxide transport via ABC system
   ATP [cytoplasm] + H2O [cytoplasm] + L-Methionine Sulfoxide [extracellular] -> ADP [cytoplasm] + H+ [cytoplasm] + L-Methionine Sulfoxide [cytoplasm] + phosphate [cytoplasm]
   Genes: GSS_RS08200 and (GSS_RS05915 or GSS_RS08195) and unknown gene

98. L-methionine R-oxide transport via ABC system
   ATP [cytoplasm] + H2O [cytoplasm] + L-methionine-R-sulfoxide [extracellular] -> ADP [cytoplasm] + H+ [cytoplasm] + L-methionine-R-sulfoxide [cytoplasm] + phosphate [cytoplasm]
   Genes: unknown gene and (GSS_RS08195 or GSS_RS05915) and GSS_RS08200

99. L-methionine transport via ABC system
   ATP [cytoplasm] + H2O [cytoplasm] + L-methionine [extracellular] -> ADP [cytoplasm] + H+ [cytoplasm] + L-methionine [cytoplasm] + phosphate [cytoplasm]
   Genes: GSS_RS08200 and unknown gene and (GSS_RS08195 or GSS_RS05915)

100. Menaquinone secretion (menaquinone 7)
   Menaquinone 7 [extracellular] -> Menaquinone 7 [cytoplasm]

101. mannitol transport via PEP:Pyr PTS
   D-Mannitol [extracellular] + Phosphoenolpyruvate [cytoplasm] -> D-Mannitol 1-phosphate [cytoplasm] + Pyruvate [cytoplasm]
   Genes: unknown gene and GSS_RS05635 and unknown genes

102. manganese transport in via proton symport
   H+ [extracellular] + Mn2+ [extracellular] -> H+ [cytoplasm] + Mn2+ [cytoplasm]
   Genes: GSS_RS03615 or GSS_RS07175 or GSS_RS03180

103. Nicotinic acid transport by proton symport reversible
   H+ [cytoplasm] + Nicotinate [cytoplasm] <-> H+ [extracellular] + Nicotinate [extracellular]

104. sodium transport out via proton antiport
   H+ [extracellular] + Sodium [cytoplasm] -> H+ [cytoplasm] + Sodium [extracellular]
   Genes: GSS_RS11170 or (GSS_RS11170 and unknown gene)

105. Transport of Ammonium ion, EC 3.2.1.18
   Ammonium [extracellular] <-> Ammonium [cytoplasm]

106. nitrite transport in via proton symport, reversible
   H+ [extracellular] + Nitrite [extracellular] <-> H+ [cytoplasm] + Nitrite [cytoplasm]
   Genes: GSS_RS08975

107. O2 transport in via diffusion
   O2 [extracellular] -> O2 [cytoplasm]

108. Lead (Pb+2) ABC transporter
   ATP [cytoplasm] + H2O [cytoplasm] + Lead [cytoplasm] -> ADP [cytoplasm] + H+ [cytoplasm] + Lead [extracellular] + phosphate [cytoplasm]
   Genes: GSS_RS07100 or GSS_RS09250 or GSS_RS08925

109. L-phenylalanine reversible transport via proton symport
   H+ [extracellular] + L-phenylalanine [extracellular] <-> H+ [cytoplasm] + L-phenylalanine [cytoplasm]

110. phosphate transport via ABC system, EC 3.6.3.27
   ATP [cytoplasm] + H2O [cytoplasm] + phosphate [extracellular] -> ADP [cytoplasm] + H+ [cytoplasm] + 2 phosphate [cytoplasm]
   Genes: (GSS_RS07670 or GSS_RS05490) and GSS_RS07680 and GSS_RS07675 and (GSS_RS07685 or GSS_RS07690)

111. Pantothenate transport via ECF transporter
   ATP [cytoplasm] + H2O [cytoplasm] + (R)-Pantothenate [extracellular] -> ADP [cytoplasm] + H+ [cytoplasm] + phosphate [cytoplasm] + (R)-Pantothenate [cytoplasm]

112. L-proline transport via ABC system
   ATP [cytoplasm] + H2O [cytoplasm] + L-proline [extracellular] -> ADP [cytoplasm] + H+ [cytoplasm] + phosphate [cytoplasm] + L-proline [cytoplasm]
   Genes: GSS_RS02055 or GSS_RS03630

113. Putrescine-ABC transport, EC 3.6.3.31
   ATP [cytoplasm] + H2O [cytoplasm] + Putrescine [extracellular] -> ADP [cytoplasm] + H+ [cytoplasm] + phosphate [cytoplasm] + Putrescine [cytoplasm]
   Genes: unknown genes and GSS_RS03635

114. riboflavin transport in via proton symport reversible
   H+ [extracellular] + Riboflavin [extracellular] <-> H+ [cytoplasm] + Riboflavin [cytoplasm]
   Genes: GSS_RS01995 or GSS_RS08210

115. salicin transport via PEP:Pyr PTS
   Phosphoenolpyruvate [cytoplasm] + Salicin [extracellular] -> Pyruvate [cytoplasm] + Salicin 6-phosphate [cytoplasm]
   Genes: unknown gene and (GSS_RS14175 or GSS_RS11025) and GSS_RS05635 and (GSS_RS11025 or GSS_RS14175) and (GSS_RS11025 or GSS_RS14175)

116. D sorbitol transport via PEPPyr PTS
   Phosphoenolpyruvate [cytoplasm] + D-glucitol [extracellular] -> Pyruvate [cytoplasm] + D-Sorbitol 6-phosphate [cytoplasm]
   Genes: GSS_RS05635 and unknown gene and GSS_RS09505 and unknown genes

117. L-serine reversible transport via proton symport
   H+ [extracellular] + L-serine [extracellular] <-> H+ [cytoplasm] + L-serine [cytoplasm]
   Genes: GSS_RS03370

118. Siroheme transport via ABC system
   ATP [cytoplasm] + H2O [cytoplasm] + Siroheme [extracellular] -> ADP [cytoplasm] + H+ [cytoplasm] + phosphate [cytoplasm] + Siroheme [cytoplasm]

119. sulfate transport in via proton symport
   H+ [extracellular] + sulfate [extracellular] <-> H+ [cytoplasm] + sulfate [cytoplasm]

120. spermidine transport via ABC system, EC 3.6.3.31
   ATP [cytoplasm] + H2O [cytoplasm] + Spermidine [extracellular] -> ADP [cytoplasm] + H+ [cytoplasm] + phosphate [cytoplasm] + Spermidine [cytoplasm]
   Genes: unknown gene and GSS_RS03635 and unknown genes

121. stachyose transport via ABC system (import)
   ATP [cytoplasm] + H2O [cytoplasm] + Stachyose [extracellular] -> ADP [cytoplasm] + H+ [cytoplasm] + phosphate [cytoplasm] + Stachyose [cytoplasm]

122. succinate transport via proton symport
   H+ [extracellular] + Succinate [extracellular] <-> H+ [cytoplasm] + Succinate [cytoplasm]

123. sucrose transport via PEP:Pyr PTS, EC 2.7.1.69
   Phosphoenolpyruvate [cytoplasm] + Sucrose [extracellular] -> Pyruvate [cytoplasm] + Sucrose 6-phosphate [cytoplasm]
   Genes: GSS_RS05905 and GSS_RS05905 and unknown gene and GSS_RS05635

124. thiamine transport via ABC system
   ATP [cytoplasm] + H2O [cytoplasm] + Thiamin [extracellular] -> ADP [cytoplasm] + H+ [cytoplasm] + phosphate [cytoplasm] + Thiamin [cytoplasm]
   Genes: GSS_RS06895 and GSS_RS06890 and unknown gene

125. Thiamine Transport in via Proton Antiport
   H+ [cytoplasm] + Thiamin [extracellular] <-> H+ [extracellular] + Thiamin [cytoplasm]
   Genes: GSS_RS05350

126. L-threonine reversible transport via proton symport
   H+ [extracellular] + L-threonine [extracellular] <-> H+ [cytoplasm] + L-threonine [cytoplasm]

127. trehalose transport via PEP:Pyr PTS, EC 2.7.1.69
   Phosphoenolpyruvate [cytoplasm] + Trehalose [extracellular] -> Pyruvate [cytoplasm] + alpha,alpha-Trehalose 6-phosphate [cytoplasm]
   Genes: GSS_RS13120 and unknown gene and GSS_RS13120 and GSS_RS05635

128. L-tryptophan reversible transport via proton symport
   H+ [extracellular] + L-tryptophan [extracellular] <-> H+ [cytoplasm] + L-tryptophan [cytoplasm]

129. L-tyrosine reversible transport via proton symport
   H+ [extracellular] + L-tyrosine [extracellular] <-> H+ [cytoplasm] + L-tyrosine [cytoplasm]

130. uracil transport in via proton symport
   H+ [extracellular] + uracil [extracellular] -> H+ [cytoplasm] + uracil [cytoplasm]
   Genes: GSS_RS05350

131. L-valine reversible transport via proton symport
   H+ [extracellular] + L-valine [extracellular] <-> H+ [cytoplasm] + L-valine [cytoplasm]

132. xanthine transport in via proton symport
   H+ [extracellular] + Xanthine [extracellular] <-> H+ [cytoplasm] + Xanthine [cytoplasm]
   Genes: GSS_RS02625

133. D-Xylose Reversible Transport
   aldehydo-D-xylose [extracellular] <-> aldehydo-D-xylose [cytoplasm]
   Genes: GSS_RS03145 or GSS_RS09915

134. Major Facilitator (Mfs) Tcdb:2.A.18.6.3
   L-glutamate [extracellular] + Sodium [extracellular] -> L-glutamate [cytoplasm] + Sodium [cytoplasm]
   Genes: GSS_RS03770

135. Major Facilitator(MFS) TCDB:2.A.1.14.6
   Chloride [extracellular] <-> Chloride [cytoplasm]

136. Copper transport via ABC system, EC 3.6.3.4
   ATP [cytoplasm] + Cu2+ [extracellular] + H2O [cytoplasm] -> ADP [cytoplasm] + Cu2+ [cytoplasm] + H+ [cytoplasm] + phosphate [cytoplasm]
   Genes: GSS_RS08925 or GSS_RS09250 or GSS_RS07100

137. Copper export via ATPase, EC 3.6.3, 3.6.3.4
   ATP [cytoplasm] + Cu2+ [cytoplasm] + H2O [cytoplasm] -> ADP [cytoplasm] + Cu2+ [extracellular] + H+ [cytoplasm] + phosphate [cytoplasm]
   Genes: GSS_RS07100 or GSS_RS08925 or GSS_RS09250

138. magnesium transport via ABC system, EC 3.6.3.2
   ATP [cytoplasm] + H2O [cytoplasm] + magnesium [extracellular] -> ADP [cytoplasm] + H+ [cytoplasm] + magnesium [cytoplasm] + phosphate [cytoplasm]

139. magnesium transport in/out via permease (no H+)
   magnesium [cytoplasm] <-> magnesium [extracellular]
   Genes: GSS_RS14020 or GSS_RS02040

140. D-ribose transport out via ABC system
   ATP [cytoplasm] + H2O [cytoplasm] + D-ribose [cytoplasm] -> ADP [cytoplasm] + H+ [cytoplasm] + phosphate [cytoplasm] + D-ribose [extracellular]
   Genes: unknown genes and GSS_RS07050

141. D-ribose transport via ABC system, EC 3.6.3.17
   ATP [cytoplasm] + H2O [cytoplasm] + D-ribose [extracellular] -> ADP [cytoplasm] + H+ [cytoplasm] + phosphate [cytoplasm] + D-ribose [cytoplasm]
   Genes: (unknown gene and GSS_RS07050 and unknown genes or GSS_RS07045

Subsystem: Transport, extracellular